Glyoxylate and dicarboxylate metabolism - Bacillus anthracis A16
KEGG pathway bant00630
Organism: Bacillus anthracis A16 (Prokaryotes > Bacteria > Bacilli > Bacillus)
The steps and any description are KEGG's general ones. This genome's genes are matched to them by orthology.
Class: Metabolism > Carbohydrate metabolism

## Glyoxylate cycle (module M00012, complete in this genome)
1. Acetyl-CoA + Oxaloacetate <=> Citrate. Citrate + CoA <=> Acetyl-CoA + H2O + Oxaloacetate (R00351, EC 2.3.3.1, 2.3.3.5). Catalysed by citrate synthase: A16_23820; 2-methylcitrate synthase: A16_48310.
2. Citrate <=> cis-Aconitate. Citrate <=> cis-Aconitate + H2O (R01325, EC 4.2.1.3). Catalysed by aconitate hydratase A / 2-methylisocitrate dehydratase: A16_36830.
3. cis-Aconitate <=> Isocitrate. Isocitrate <=> cis-Aconitate + H2O (R01900, EC 4.2.1.3). Catalysed by aconitate hydratase A / 2-methylisocitrate dehydratase: A16_36830.
4. Isocitrate => Glyoxylate. Isocitrate <=> Succinate + Glyoxylate (R00479, EC 4.1.3.1). Catalysed by isocitrate/methylisocitrate lyase: A16_11900.
5. Acetyl-CoA + Glyoxylate <=> (S)-Malate. (S)-Malate + CoA <=> Acetyl-CoA + H2O + Glyoxylate (R00472, EC 2.3.3.9). Catalysed by malate synthase: A16_11890.
6. (S)-Malate <=> Oxaloacetate. (S)-Malate + NAD+ <=> Oxaloacetate + NADH + H+ (R00342, EC 1.1.1.37). Catalysed by malate dehydrogenase: A16_48290.

## Further reactions
- Acetyl-CoA => Acetoacetyl-CoA. 2 Acetyl-CoA <=> CoA + Acetoacetyl-CoA (R00238, EC 2.3.1.9). Catalysed by acetyl-CoA C-acetyltransferase: A16_36940, A16_42410, A16_55980.
- Acetoacetyl-CoA => (R)-3-Hydroxybutanoyl-CoA. (R)-3-Hydroxybutanoyl-CoA + NADP+ <=> Acetoacetyl-CoA + NADPH + H+ (R01977, EC 1.1.1.36). Catalysed by acetoacetyl-CoA reductase: A16_13730.
- (R)-3-Hydroxybutanoyl-CoA => Crotonoyl-CoA. (R)-3-Hydroxybutanoyl-CoA <=> Crotonoyl-CoA + H2O (R03027, EC 4.2.1.55). Catalysed by 3-hydroxybutyryl-CoA dehydratase: A16_13690, A16_19670.
- (2S)-Ethylmalonyl-CoA <=> (2R)-Ethylmalonyl-CoA (R09979, EC 5.1.99.1). Catalysed by methylmalonyl-CoA/ethylmalonyl-CoA epimerase: A16_19480.
- (S)-Methylmalonyl-CoA => (R)-Methylmalonyl-CoA. (R)-Methylmalonyl-CoA <=> (S)-Methylmalonyl-CoA (R02765, EC 5.1.99.1). Catalysed by methylmalonyl-CoA/ethylmalonyl-CoA epimerase: A16_19480.
- 2-Phosphoglycolate => Glycolate. 2-Phosphoglycolate + H2O <=> Glycolate + Orthophosphate (R01334, EC 3.1.3.18). Catalysed by phosphoglycolate phosphatase: A16_03610, A16_22530, A16_58415.
- Glycolate + Oxygen <=> Glyoxylate + Hydrogen peroxide (R00475, EC 1.1.3.15). Catalysed by glycolate dehydrogenase FAD-linked subunit: A16_13520; glycolate dehydrogenase iron-sulfur subunit: A16_13510.
- Hydrogen peroxide => Oxygen. 2 Hydrogen peroxide <=> Oxygen + 2 H2O (R00009, EC 1.11.1.6). Catalysed by catalase: A16_09270, A16_12140, A16_30560, A16_31910.
- Glycine => L-Serine. 5,10-Methylenetetrahydrofolate + Glycine + H2O <=> Tetrahydrofolate + L-Serine (R00945, EC 2.1.2.1). Catalysed by glycine hydroxymethyltransferase: A16_55700.
- Hydroxypyruvate => D-Glycerate. D-Glycerate + NAD+ <=> Hydroxypyruvate + NADH + H+ (R01388, EC 1.1.1.81). Catalysed by glyoxylate/hydroxypyruvate/2-ketogluconate reductase: A16_51540.
- Hydroxypyruvate => D-Glycerate. D-Glycerate + NADP+ <=> Hydroxypyruvate + NADPH + H+ (R01392, EC 1.1.1.79, 1.1.1.81). Catalysed by glyoxylate/hydroxypyruvate/2-ketogluconate reductase: A16_51540.
- Glycine => Ammonia. Glycine + Tetrahydrofolate + NAD+ <=> 5,10-Methylenetetrahydrofolate + Ammonia + CO2 + NADH + H+ (R01221, EC 1.4.1.27). Catalysed by glycine cleavage system P protein (glycine dehydrogenase) subunit 1: A16_44450; glycine cleavage system P protein (glycine dehydrogenase) subunit 2: A16_44440; dihydrolipoyl dehydrogenase: A16_28080, A16_41830, A16_43820; glycine cleavage system T protein (aminomethyltransferase): A16_44460; glycine cleavage system H protein: A16_52470.
- Formate <=> CO2. Formate + NAD+ <=> H+ + CO2 + NADH (R00519, EC 1.17.1.9). Catalysed by formate dehydrogenase major subunit: A16_06470, A16_36360.
- Glycolate <=> Glyoxylate. Glycolate + NADP+ <=> Glyoxylate + NADPH + H+ (R00465, EC 1.1.1.79). Catalysed by glyoxylate/hydroxypyruvate/2-ketogluconate reductase: A16_51540.
- Glycolate => Glyoxylate. Glycolate + Acceptor <=> Glyoxylate + Reduced acceptor (R00476, EC 1.1.99.14). Catalysed by glycolate dehydrogenase FAD-linked subunit: A16_13520; glycolate dehydrogenase iron-sulfur subunit: A16_13510.
- L-Glutamate => L-Glutamine. ATP + L-Glutamate + Ammonia <=> ADP + Orthophosphate + L-Glutamine (R00253, EC 6.3.1.2). Catalysed by glutamine synthetase: A16_38370.
- D-Glycerate => 2-Phospho-D-glycerate. D-Glycerate + ATP <=> 2-Phospho-D-glycerate + ADP (R08572, EC 2.7.1.165). Catalysed by glycerate 2-kinase: A16_01760, A16_22430.
- Acetate => Acetyl-CoA. ATP + Acetate + CoA <=> AMP + Diphosphate + Acetyl-CoA (R00235, EC 6.2.1.1). Catalysed by acetyl-CoA synthetase: A16_25850, A16_48880, A16_49070.
- N-Formylderivatives => Formate. Formamide + H2O <=> Formate + Ammonia (R00524, EC 3.5.1.49). Catalysed by formamidase: amiF (A16_41530).
- N-Formylderivatives => Formate. L-Formylkynurenine + H2O <=> Formate + L-Kynurenine (R01959, EC 3.5.1.9). Catalysed by arylformamidase: A16_27880.

## Compounds on the reference map, across all species
Oxygen; CO2; Ammonia; Pyruvate; Acetyl-CoA; L-Glutamate; 2-Oxoglutarate; Hydrogen peroxide; Acetate; Oxaloacetate; Glycine; Succinate; Glyoxylate; L-Aspartate; Formate; L-Glutamine; L-Serine; Succinyl-CoA; Propanoyl-CoA; Glycerone phosphate; Butanoyl-CoA; (S)-Malate; Citrate; Glycolate; Hydroxypyruvate; 3-Phospho-D-glycerate; Oxalate; D-Glycerate; Glycolaldehyde; Isocitrate; Oxalyl-CoA; Acetoacetyl-CoA; cis-Aconitate; meso-Tartaric acid; 2-Phospho-D-glycerate; (S)-Methylmalonyl-CoA; Formyl-CoA; Crotonoyl-CoA; Pentanoyl-CoA; (R,R)-Tartaric acid; Dihydroxyfumarate; 2-Phosphoglycolate; 4-Hydroxy-2-oxoglutarate; 2-Hydroxy-3-oxopropanoate; D-Ribulose 1,5-bisphosphate; (R)-Methylmalonyl-CoA; Ethylene glycol; Mesaconate; 3-Ethylmalate; 3-Oxalomalate; 3-Propylmalate; Formyl phosphate; 2-Hydroxy-3-oxoadipate; 2-Hydroxy-3-oxosuccinate; trans-2,3-Epoxysuccinate; (R)-3-Hydroxybutanoyl-CoA; L-threo-3-Methylaspartate; L-Malyl-CoA; Iminoaspartate; L-erythro-3-Methylmalyl-CoA; 2-Methylfumaryl-CoA; N-Formylderivatives; (2S)-Ethylmalonyl-CoA; (2S)-Methylsuccinyl-CoA; D-erythro-3-Hydroxyaspartate; (2R)-Ethylmalonyl-CoA; D-Ribulose 1-phosphate

## Modules complete in this genome
- Glyoxylate cycle (M00012)
- Glycine cleavage system (M00621)

## Related pathways
- Glycolysis / Gluconeogenesis; Citrate cycle (TCA cycle); Pentose phosphate pathway; Ascorbate and aldarate metabolism; Fatty acid degradation; Purine metabolism; Alanine, aspartate and glutamate metabolism; Glycine, serine and threonine metabolism; Cysteine and methionine metabolism; Pyruvate metabolism; Carbon fixation by Calvin cycle; Vitamin B6 metabolism; Nitrogen metabolism
